One subsystem of m9-EX_glc__D_e10.0-deletion_crpContext_Model (extrevaro/e-merlin), a genome-scale metabolic model of Escherichia coli str. K-12 substr. MG1655: 40 reactions and 91 genes.
The model file names no subsystems; reactions are grouped by the subsystem or pathway that their identifiers have in BiGG, VMH, KEGG or MetaCyc, so a group may be only a fragment of its pathway.

1. ATP synthase (four protons for one ATP) (periplasm), EC 3.6.3.14
   ADP C10H12N5O10P2 [cytosol] + 4 H+ [periplasm] + Phosphate [cytosol] ⇌ ATP C10H12N5O13P3 [cytosol] + H2O [cytosol] + 3 H+ [cytosol]
   Genes: (atpC [b3731] and atpD [b3732] and atpG [b3733] and atpA [b3734] and atpH [b3735] and atpF [b3736] and atpE [b3737] and atpB [b3738]) or (atpC [b3731] and atpD [b3732] and atpG [b3733] and atpA [b3734] and atpH [b3735] and atpF [b3736] and atpE [b3737] and atpB [b3738] and atpI [b3739])

2. Gamma-butyrobetainyl-CoA: carnitine CoA transferase, EC 2.8.3.21
   Gamma-butyrobetainyl-CoA + L-Carnitine ⇌ L-Carnitinyl-CoA + Gamma-butyrobetaine  (cytosol)
   Genes: caiB [b0038]

3. Carnitine-CoA racemase, EC 5.1.1
   L-Carnitinyl-CoA ⇌ D-carnitinyl-CoA  (cytosol)
   Genes: caiD [b0036]

4. Crotonobetainyl-CoA: carnitine CoA transferase, EC 2.8.3.21
   L-Carnitine + Crotonobetainyl-CoA ⇌ L-Carnitinyl-CoA + Crotonobetaine  (cytosol)
   Genes: caiB [b0038]

5. Carnityl-CoA dehydratse, EC 4.2.1.149
   L-Carnitinyl-CoA ⇌ Crotonobetainyl-CoA + H2O  (cytosol)
   Genes: caiD [b0036]

6. Cytochrome oxidase bd (ubiquinol-8: 2 protons) (periplasm)
   2 H+ [cytosol] + 0.5 O2 [cytosol] + Ubiquinol-8 [cytosol] → H2O [cytosol] + 2 H+ [periplasm] + Ubiquinone-8 [cytosol]
   Genes: (cydA [b0733] and cydB [b0734]) or (appC [b0978] and appB [b0979])

7. Cytochrome oxidase bo3 (ubiquinol-8: 4 protons) (periplasm)
   4 H+ [cytosol] + 0.5 O2 [cytosol] + Ubiquinol-8 [cytosol] → H2O [cytosol] + 4 H+ [periplasm] + Ubiquinone-8 [cytosol]
   Genes: cyoD [b0429] and cyoC [b0430] and cyoB [b0431] and cyoA [b0432]

8. Formate dehydrogenase (quinone-8) (periplasm)
   Formate [periplasm] + 2 H+ [cytosol] + Ubiquinone-8 [cytosol] → CO2 [periplasm] + H+ [periplasm] + Ubiquinol-8 [cytosol]
   Genes: (fdnG [b1474] and fdnH [b1475] and fdnI [b1476]) or (fdoI [b3892] and fdoH [b3893] and fdoG [b3894])

9. Glycerol-3-phosphate dehydrogenase (ubiquinone-8)
   Glycerol 3-phosphate + Ubiquinone-8 → Dihydroxyacetone phosphate + Ubiquinol-8  (cytosol)
   Genes: glpD [b3426] or (glpA [b2241] and glpB [b2242] and glpC [b2243])

10. Glucose dehydrogenase (ubiquinone-8 as acceptor) (periplasm)
   D-Glucose [periplasm] + H2O [periplasm] + Ubiquinone-8 [cytosol] → D-Gluconate [periplasm] + H+ [periplasm] + Ubiquinol-8 [cytosol]
   Genes: gcd [b0124] or yliI [b0837]

11. Hydrogenase (ubiquinone-8: 2 protons) (periplasm)
   Hydrogen [cytosol] + 2 H+ [cytosol] + Ubiquinone-8 [cytosol] → 2 H+ [periplasm] + Ubiquinol-8 [cytosol]
   Genes: (hyaA [b0972] and hyaB [b0973] and hyaC [b0974]) or (hybC [b2994] and hybB [b2995] and hybA [b2996] and hybO [b2997]) or (hycG [b2719] and hycF [b2720] and hycE [b2721] and hycD [b2722] and hycC [b2723] and hycB [b2724])

12. L-Lactate dehydrogenase (ubiquinone), EC 1.1.2.3
   L-Lactate + Ubiquinone-8 → Pyruvate + Ubiquinol-8  (cytosol)
   Genes: lldD [b3605] or (ykgE [b0306] and ykgF [b0307] and ykgG [b0308])

13. Pyruvate oxidase
   H2O + Pyruvate + Ubiquinone-8 → Acetate + CO2 + Ubiquinol-8  (cytosol)
   Genes: poxB [b0871]

14. D-lactate dehydrogenase
   D-Lactate + Ubiquinone-8 → Pyruvate + Ubiquinol-8  (cytosol)
   Genes: dld [b2133]

15. NADH dehydrogenase (ubiquinone-8 & 3 protons) (periplasm), EC 1.6.5.3
   4 H+ [cytosol] + NADH [cytosol] + Ubiquinone-8 [cytosol] → 3 H+ [periplasm] + NAD+ [cytosol] + Ubiquinol-8 [cytosol]
   Genes: nuoN [b2276] and nuoM [b2277] and nuoL [b2278] and nuoK [b2279] and nuoJ [b2280] and nuoI [b2281] and nuoH [b2282] and nuoG [b2283] and nuoF [b2284] and nuoE [b2285] and nuoC [b2286] and nuoB [b2287] and nuoA [b2288]

16. NADH dehydrogenase (ubiquinone-8 )
   H+ + NADH + Ubiquinone-8 → NAD+ + Ubiquinol-8  (cytosol)
   Genes: ndh [b1109]

17. NADPH Quinone Reductase (Ubiquinone-8)
   H+ + NADPH + Ubiquinone-8 → NADP+ + Ubiquinol-8  (cytosol)
   Genes: mdaB [b3028]

18. Nitrate reductase (Ubiquinol-8) (periplasm)
   2 H+ [cytosol] + Nitrate [cytosol] + Ubiquinol-8 [cytosol] → H2O [cytosol] + 2 H+ [periplasm] + Nitrite [cytosol] + Ubiquinone-8 [cytosol]
   Genes: (narG [b1224] and narH [b1225] and narJ [b1226] and narI [b1227]) or (narV [b1465] and narW [b1466] and narY [b1467] and narZ [b1468])

19. Nitrite Reductase (NADH), EC 1.7.1.15, 1.7.1.4
   5 H+ + 3 NADH + Nitrite → 2 H2O + 3 NAD+ + Ammonium  (cytosol)
   Genes: nirB [b3365] and nirD [b3366]

20. Polyphosphate kinase
   ATP C10H12N5O13P3 + Diphosphate ⇌ ADP C10H12N5O10P2 + Inorganic triphosphate  (cytosol)
   Genes: ppk [b2501]

21. Polyphosphate kinase
   ATP C10H12N5O13P3 + Phosphate ⇌ ADP C10H12N5O10P2 + Diphosphate  (cytosol)
   Genes: ppk [b2501]

22. Quinol monooxygenase (Ubiquinol-8)
   2 O2 + Ubiquinol-8 → 2 H+ + 2 Superoxide anion + Ubiquinone-8  (cytosol)
   Genes: ygiN [b3029]

23. Thioredoxin reductase (NADPH), EC 1.6.4.5, 1.8.1.9
   H+ + NADPH + Oxidized thioredoxin → NADP+ + Reduced thioredoxin  (cytosol)
   Genes: (trxB [b0888] and trxC [b2582]) or (trxB [b0888] and trxA [b3781])

24. Cytochrome oxidase bd (menaquinol-8: 2 protons) (periplasm)
   2 H+ [cytosol] + Menaquinol 8 [cytosol] + 0.5 O2 [cytosol] → H2O [cytosol] + 2 H+ [periplasm] + Menaquinone 8 [cytosol]
   Genes: appC [b0978] and appB [b0979]

25. Formate Dehydrogenase (menaquinone-8) (periplasm)
   Formate [periplasm] + 2 H+ [cytosol] + Menaquinone 8 [cytosol] → CO2 [periplasm] + H+ [periplasm] + Menaquinol 8 [cytosol]
   Genes: (fdnG [b1474] and fdnH [b1475] and fdnI [b1476]) or (fdoI [b3892] and fdoH [b3893] and fdoG [b3894])

26. Dimethyl sulfoxide reductase (Menaquinol 8)
   Dimethyl sulfoxide + Menaquinol 8 → Dimethyl sulfide + H2O + Menaquinone 8  (cytosol)
   Genes: (dmsA [b0894] and dmsB [b0895] and dmsC [b0896]) or (ynfE [b1587] and ynfF [b1588] and ynfG [b1589] and ynfH [b1590])

27. Hydrogenase (menaquinone8: 2 protons) (periplasm)
   Hydrogen [cytosol] + 2 H+ [cytosol] + Menaquinone 8 [cytosol] → 2 H+ [periplasm] + Menaquinol 8 [cytosol]
   Genes: (hyaA [b0972] and hyaB [b0973] and hyaC [b0974]) or (hybC [b2994] and hybB [b2995] and hybA [b2996] and hybO [b2997])

28. Nitrate reductase (Menaquinol-8) (periplasm)
   2 H+ [cytosol] + Menaquinol 8 [cytosol] + Nitrate [cytosol] → H2O [cytosol] + 2 H+ [periplasm] + Menaquinone 8 [cytosol] + Nitrite [cytosol]
   Genes: (narG [b1224] and narH [b1225] and narJ [b1226] and narI [b1227]) or (narV [b1465] and narW [b1466] and narY [b1467] and narZ [b1468])

29. L-Lactate dehydrogenase (menaquinone), EC 1.1.2.3
   L-Lactate + Menaquinone 8 → Menaquinol 8 + Pyruvate  (cytosol)
   Genes: lldD [b3605] or (ykgE [b0306] and ykgF [b0307] and ykgG [b0308])

30. Quinol monooxygenase (menaquinol 8)
   Menaquinol 8 + 2 O2 → 2 H+ + Menaquinone 8 + 2 Superoxide anion  (cytosol)
   Genes: ygiN [b3029]

31. NADH dehydrogenase (menaquinone-8 & 0 protons)
   H+ + Menaquinone 8 + NADH → Menaquinol 8 + NAD+  (cytosol)
   Genes: ndh [b1109]

32. Trimethylamine N-oxide reductase (menaquinol 8)
   H+ + Menaquinol 8 + Trimethylamine N-oxide → H2O + Menaquinone 8 + Trimethylamine  (cytosol)
   Genes: (dmsA [b0894] and dmsB [b0895] and dmsC [b0896]) or (ynfE [b1587] and ynfF [b1588] and ynfG [b1589] and ynfH [b1590])

33. NADPH Quinone Reductase (Menaquinone-8)
   H+ + Menaquinone 8 + NADPH → Menaquinol 8 + NADP+  (cytosol)
   Genes: mdaB [b3028]

34. Trimethylamine N-oxide reductase (menaquinol 8) (periplasm)
   H+ [periplasm] + Menaquinol 8 [cytosol] + Trimethylamine N-oxide [periplasm] → H2O [periplasm] + Menaquinone 8 [cytosol] + Trimethylamine [periplasm]
   Genes: (torC [b0996] and torA [b0997]) or (torZ [b1872] and torY [b1873])

35. Dimethyl sulfoxide reductase (Demethylmenaquinol 8)
   2-Demethylmenaquinol 8 + Dimethyl sulfoxide → 2-Demethylmenaquinone 8 + Dimethyl sulfide + H2O  (cytosol)
   Genes: dmsA [b0894] and dmsB [b0895] and dmsC [b0896]

36. Hydrogenase (Demethylmenaquinone-8: 2 protons) (periplasm), EC 1.18.99.1
   2-Demethylmenaquinone 8 [cytosol] + Hydrogen [cytosol] + 2 H+ [cytosol] → 2-Demethylmenaquinol 8 [cytosol] + 2 H+ [periplasm]
   Genes: (hyaA [b0972] and hyaB [b0973] and hyaC [b0974]) or (hybC [b2994] and hybB [b2995] and hybA [b2996] and hybO [b2997])

37. Trimethylamine N-oxide reductase (demethylmenaquinol 8)
   2-Demethylmenaquinol 8 + H+ + Trimethylamine N-oxide → 2-Demethylmenaquinone 8 + H2O + Trimethylamine  (cytosol)
   Genes: dmsA [b0894] and dmsB [b0895] and dmsC [b0896]

38. NADH dehydrogenase (demethylmenaquinone-8 & 0 protons)
   2-Demethylmenaquinone 8 + H+ + NADH → 2-Demethylmenaquinol 8 + NAD+  (cytosol)
   Genes: ndh [b1109]

39. Trimethylamine N-oxide reductase (demethylmenaquinol 8) (periplasm)
   2-Demethylmenaquinol 8 [cytosol] + H+ [periplasm] + Trimethylamine N-oxide [periplasm] → 2-Demethylmenaquinone 8 [cytosol] + H2O [periplasm] + Trimethylamine [periplasm]
   Genes: (torC [b0996] and torA [b0997]) or (torZ [b1872] and torY [b1873])

40. NADPH Quinone Reductase (2-Demethylmenaquinone-8)
   2-Demethylmenaquinone 8 + H+ + NADPH → 2-Demethylmenaquinol 8 + NADP+  (cytosol)
   Genes: mdaB [b3028]

Subsystem: Oxidative Phosphorylation